De Novo Triacylglycerol Biosynthesis TG(18:0/20:1(11Z)/20:4(5Z,8Z,11Z,14Z)) (SMP0015953, PW016828)

Organism: Homo sapiens
Category: Metabolic

Description:
A triglyceride (TG, triacylglycerol, TAG, or triacylglyceride) is an ester derived from glycerol and three fatty acids. Triglycerides are the main constituents of body fat in humans and other animals, as well as vegetable fat. They are also present in the blood to enable the bidirectional transference of adipose fat and blood glucose from the liver, and are a major component of human skin oils. (Wikipedia) De novo biosynthesis of triglycerides is also known as the phosphatidic acid pathway, and it is mainly associated with the liver and adipose tissue. All membrane-localized enzymes are coloured dark green in the image. First, dihydroxyacetone phosphate (or glycerone phosphate) from glycolysis is used by the cytosolic enzyme glycerol-3-phosphate dehydrogenase [NAD(+)] to synthesize sn-glycerol 3-phosphate. Second, the mitochondrial outer membrane enzyme glycerol-3-phosphate acyltransferase esterifies an acyl-group to the sn-1 position of sn-glycerol 3-phosphate to form 1-acyl-sn-glycerol 3-phosphate (lysophosphatidic acid or LPA). The next three steps are localized to the endoplasmic reticulum membrane. The enzyme 1-acyl-sn-glycerol-3-phosphate acyltransferase converts LPA into phosphatidic acid (1,2-diacyl-sn-glycerol 3-phosphate) by esterifying an acyl-group to the sn-2 position of the glycerol backbone. Next, magnesium-dependent phosphatidate phosphatase catalyzes the conversion of phosphatidic acid into diacylglycerol. Last, the enzyme diacylglycerol O-acyltransferase synthesizes triacylglycerol from diacylglycerol and a fatty acyl-CoA.

Steps:
1. NADH + Dihydroxyacetone phosphate + Hydrogen Ion => NAD + Glycerol 3-phosphate; catalysed by Glycerol-3-phosphate dehydrogenase [NAD(+)], cytoplasmic (GPD1)
2. Stearoyl-CoA + Glycerol 3-phosphate => Coenzyme A + LPA(18:0/0:0); catalysed by Glycerol-3-phosphate acyltransferase 1, mitochondrial (GPAM)
3. LPA(18:0/0:0) + Gondoyl-CoA => Coenzyme A + PA(18:0/20:1(11Z)); catalysed by 1-acyl-sn-glycerol-3-phosphate acyltransferase alpha (AGPAT1)
4. Water + PA(18:0/20:1(11Z)) => Phosphate + DG(18:0/20:1(11Z)/0:0); catalysed by Phosphatidate phosphatase LPIN1 (LPIN1)
5. Arachidonyl-CoA + DG(18:0/20:1(11Z)/0:0) => Coenzyme A + TG(18:0/20:1(11Z)/20:4(5Z,8Z,11Z,14Z))[iso6]; catalysed by Diacylglycerol O-acyltransferase 1 (DGAT1)

Linked pathways:
Glycolysis via Dihydroxyacetone phosphate

Proteins:
1-acyl-sn-glycerol-3-phosphate acyltransferase alpha (AGPAT1, Q99943); Diacylglycerol O-acyltransferase 1 (DGAT1, O75907); Glycerol-3-phosphate acyltransferase 1, mitochondrial (GPAM, Q9HCL2); Glycerol-3-phosphate dehydrogenase [NAD(+)], cytoplasmic (GPD1, P21695); Phosphatidate phosphatase LPIN1 (LPIN1, Q14693)

Metabolites:
Arachidonyl-CoA; Coenzyme A; DG(18:0/20:1(11Z)/0:0); Dihydroxyacetone phosphate; Glycerol 3-phosphate; Gondoyl-CoA; Hydrogen Ion; LPA(18:0/0:0); NAD; NADH; PA(18:0/20:1(11Z)); Phosphate; Stearoyl-CoA; TG(18:0/20:1(11Z)/20:4(5Z,8Z,11Z,14Z))[iso6]; Water

References:
PMID 18238778, PMID 21873652, PMID 16214399, PMID 8944226, PMID 24549054, PMID 7772607, PMID 14702039, PMID 17974005